P. fluorescens SBW25 genome-scale model (Fxe/biomodels): Glycolate metabolism
Organism: an organism or community that the file does not name
4 reactions.

1. 2-hydroxy-3-oxopropionate reductase (ENZRXN3EM_745), EC 1.1.1.60
   glycerate + NAD+ <=> H+ + NADH + tartronate semialdehyde  (cytoplasm)

2. hydroxypyruvate isomerase (ENZRXN3EM_744), EC 5.3.1.22
   hydroxypyruvate <=> tartronate semialdehyde  (cytoplasm)

3. Glycolate oxidase subunit (MVRXN_291), EC 1.1.3.15
   glycolate + O2 => glyoxylate + H2O2  (cytoplasm)

4. glyoxylate carboligase (ENZRXN3EM_743), EC 4.1.1.47
   2 glyoxylate => CO2 + tartronate semialdehyde  (cytoplasm)